cleanWorkspace (franciscozorrilla/Chalmers-iGEM2018), a genome-scale metabolic model of an organism or community that the file does not name: subsystems with one or two reactions
The model file names no subsystems; reactions are grouped by the subsystem or pathway that their identifiers have in BiGG, VMH, KEGG or MetaCyc, so a group may be only a fragment of its pathway.

- 4-Aminobutanoate + 2-Oxoglutarate <-> L-Glutamate + Succinic semialdehyde in the system. 4 aminobutyrate transaminase, no gene assigned.
- Acetyl-CoA + L-Glutamate <-> N-Acetyl-L-glutamate + CoA in the system. N acetylglutamate synthase, no gene assigned.
Subsystem: Arginine and proline metabolism

- Adenosyl cobinamide phosphate + GTP <-> Adenosine-GDP-cobinamide + Diphosphate in the system. Adenosyl cobinamide phosphate guanyltransferase, no gene assigned.
- ADP + Phosphate + Propanoyl-CoA <-> ATP + CoA + Propionate (n-C3:0) in the system. acetate CoA ligase ADP forming, no gene assigned.
Subsystem: Metabolic pathways

- N-Acetyl-L-glutamate + ATP <-> N-Acetyl-L-glutamyl 5-phosphate + ADP in the system. acetylglutamate_kinase, no gene assigned.
Subsystem: Propanoate metabolism

- LL-2,6-Diaminoheptanedioate <-> meso-2,6-Diaminoheptanedioate in the system. LL-2,6-Diaminoheptanedioate 2-epimerase, no gene assigned.
- 2-Oxoglutarate + LL-2,6-Diaminoheptanedioate <-> L-Glutamate + H2O + 2,3,4,5-Tetrahydrodipicolinate in the system. LL-2,6-diaminoheptanedioate:2-oxoglutarate aminotransferase, no gene assigned.
Subsystem: Lysine biosynthesis

- H2O + 1-(5-Phospho-D-ribosyl)-ATP <-> Diphosphate + 1-(5-Phosphoribosyl)-AMP in the system. Phosphoribosyl-ATP pyrophosphohydrolase, no gene assigned.
- Diphosphate + 1-(5-Phospho-D-ribosyl)-ATP <-> ATP + 5-Phospho-alpha-D-ribose 1-diphosphate in the system. 1-(5-phospho-D-ribosyl)-ATP:diphosphate phospho-alpha-D-ribosyl-transferase, no gene assigned.
Subsystem: Histidine metabolism

- L-Homocysteine + 5-Methyltetrahydrofolate <-> L-Methionine + 5,6,7,8-Tetrahydrofolate in the system. Cysteine and methionine metabolism, no gene assigned.
Subsystem: Cysteine and methionine metabolism

- N-(5-Phospho-D-ribosyl)anthranilate <-> 1-(2-Carboxyphenylamino)-1-deoxy-D-ribulose 5-phosphate in the system. N-(5-Phospho-beta-D-ribosyl)anthranilate ketol-isomerase, no gene assigned.
Subsystem: Phenylalanine, tyrosine and tryptophan biosynthesis

- ATP + dTMP <-> ADP + dTDP in the system. ATP:dTMP phosphotransferase, no gene assigned.
Subsystem: Pyrimidine metabolism

- 0.5621 L-Alanine + 0.3237 L-Arginine + 0.2638 L-Asparagine + 0.2638 L-Aspartate + 50.2 ATP + 0.1379 CTP + 0.1002 L-Cysteine + 0.0331 dATP + 0.0215 dCTP + 0.0215 dGTP + 0.0331 dTTP + 0.288 L-Glutamine + 0.288 L-Glutamate + 0.6704 Glycine + 0.2222 GTP + 50.2 H2O + 0.25 L-Histidine + 0.3179 L-Isoleucine + 0.493 L-Leucine + 0.3755 L-Lysine + 0.1682 L-Methionine + 0.2027 L-Phenylalanine + 0.2419 L-Proline + 0.2361 L-Serine + 0.2776 L-Threonine + 0.0622 L-Tryptophan + 0.1509 L-Tyrosine + 0.1489 UTP + 0.4631 L-Valine + 0.0154 Glycogen <-> 50.2 ADP + 50.2 Phosphate + biomass M.si in the system. Biomass_msi, no gene assigned.
Subsystem: Biomass

- ATP + 6-hydroxymethyl dihydropterin <-> AMP + 6-hydroxymethyl-dihydropterin pyrophosphate in the system. 6-hydroxymethyl-dihydropterin pyrophosphokinase (EC 2.7.6.3), no gene assigned.
- H2O + Dihydroneopterin monophosphate <-> Phosphate + Dihydroneopterin in the system. Dihydroneopterin monophosphate dephosphorylase (EC 3.6.1, 3.6.1.-), no gene assigned.
Subsystem: Cofactor and Prosthetic Group Biosynthesis

- 2-Amino-4-hydroxy-6-(erythro-1,2,3-trihydroxypropyl)dihydropteridine triphosphate + 3 H2O <-> 3 Phosphate + Dihydroneopterin in the system. alkaline phosphatase (Dihydroneopterin) (EC 3.1.3.1), no gene assigned.
- Dihydroneopterin <-> Glycolaldehyde + 6-hydroxymethyl-dihydropterin pyrophosphate in the system. dihydroneopterin aldolase, no gene assigned.
Subsystem: Folate Metabolism

- Adenine + alpha-D-Ribose 1-phosphate <-> Adenosine + Phosphate in the system. purine-nucleoside phosphorylase (Adenosine) (EC 2.4.2.1), no gene assigned.
Subsystem: Nucleotide Salvage Pathway

- NAD+ + NADPH <-> NADH + NADP+ in the system. NADPH:NAD+ oxidoreductase, no gene assigned.
Subsystem: Nicotinate and nicotinamide metabolism